Geraniol degradation in Lactobacillus gasseri
Subsystem of Lactobacillus gasseri strain AL3 (Tjmoutinho/Lactobacillus), a genome-scale metabolic model of Lactobacillus gasseri. It holds 3 reactions and 1 gene.
The model file names no subsystems; reactions are grouped by the subsystem or pathway that their identifiers have in BiGG, VMH, KEGG or MetaCyc, so a group may be only a fragment of its pathway.

- H2O + NAD + Geranial <=> NADH + 2 H+ + Geranic acid in the cytosol. rxn07875 (EC 1.2.1.-, 1.2.1.86), encoded by 1596__SBML_DOT3SBML_DOT__peg_._704.
- H2O + NAD + (R)-(+)-Citronellal <=> NADH + 2 H+ + Citronellate in the cytosol. rxn07876 (EC 1.2.1.-), encoded by 1596__SBML_DOT3SBML_DOT__peg_._704.
- H2O + NAD + (S)-(-)-Citronellal <=> NADH + 2 H+ + Citronellate in the cytosol. rxn07885 (EC 1.2.1.-), encoded by 1596__SBML_DOT3SBML_DOT__peg_._704.